De Novo Triacylglycerol Biosynthesis TG(20:3(8Z,11Z,14Z)/20:4(8Z,11Z,14Z,17Z)/22:5(4Z,7Z,10Z,13Z,16Z)) (SMP0092001, PW093022)

Organism: Rattus norvegicus
Category: Metabolic

Summary:
A triglyceride (TG, triacylglycerol, TAG, or triacylglyceride) is an ester derived from glycerol and three fatty acids. Triglycerides are the main constituents of body fat in humans and other animals, as well as vegetable fat. They are also present in the blood to enable the bidirectional transference of adipose fat and blood glucose from the liver, and are a major component of human skin oils (Wikipedia). De novo biosynthesis of triglycerides is also known as the phosphatidic acid pathway, and it is mainly associated with the liver and adipose tissue. All membrane-localized enzymes are coloured dark green in the image. First, dihydroxyacetone phosphate (or glycerone phosphate) from glycolysis is used by the cytosolic enzyme glycerol-3-phosphate dehydrogenase [NAD(+)] to synthesize sn-glycerol 3-phosphate. Second, the mitochondrial outer membrane enzyme glycerol-3-phosphate acyltransferase esterifies an acyl-group to the sn-1 position of sn-glycerol 3-phosphate to form 1-acyl-sn-glycerol 3-phosphate (lysophosphatidic acid or LPA). The next three steps are localized to the endoplasmic reticulum membrane. The enzyme 1-acyl-sn-glycerol-3-phosphate acyltransferase converts LPA into phosphatidic acid (1,2-diacyl-sn-glycerol 3-phosphate) by esterifying an acyl-group to the sn-2 position of the glycerol backbone. Next, magnesium-dependent phosphatidate phosphatase catalyzes the conversion of phosphatidic acid into diacylglycerol. Last, the enzyme diacylglycerol O-acyltransferase synthesizes triacylglycerol from diacylglycerol and a fatty acyl-CoA.

Reactions:
1. NADH + Dihydroxyacetone phosphate + Hydrogen Ion => NAD + Glycerol 3-phosphate; enzyme: Glycerol-3-phosphate dehydrogenase [NAD(+)], cytoplasmic (Gpd1l)
2. Dihomo-gamma-Linolenoyl-CoA + Glycerol 3-phosphate => Coenzyme A + LPA(20:3(8Z,11Z,14Z)/0:0); enzyme: Glycerol-3-phosphate acyltransferase 2, mitochondrial (Gpat2)
3. Transport: LPA(20:3(8Z,11Z,14Z)/0:0) [Mitochondrial Outer Membrane] => LPA(20:3(8Z,11Z,14Z)/0:0) [Endoplasmic Reticulum Membrane]
4. Eicosatetraenoyl-CoA + LPA(20:3(8Z,11Z,14Z)/0:0) => Coenzyme A + PA(20:3(8Z,11Z,14Z)/20:4(8Z,11Z,14Z,17Z)); enzyme: 1-acylglycerol-3-phosphate O-acyltransferase 1
5. Water + PA(20:3(8Z,11Z,14Z)/20:4(8Z,11Z,14Z,17Z)) => DG(20:3(8Z,11Z,14Z)/20:4(8Z,11Z,14Z,17Z)/0:0) + Phosphate; enzyme: Lipin 2
6. DG(20:3(8Z,11Z,14Z)/20:4(8Z,11Z,14Z,17Z)/0:0) + Osbondoyl-CoA => Coenzyme A + TG(20:3(8Z,11Z,14Z)/20:4(8Z,11Z,14Z,17Z)/22:5(4Z,7Z,10Z,13Z,16Z)); enzyme: Diacylglycerol O-acyltransferase (Dgat1)

Linked pathways:
Glycolysis via Dihydroxyacetone phosphate

Proteins:
Glycerol-3-phosphate dehydrogenase [NAD(+)] (Gpd1l, D3ZAP9); Glycerol-3-phosphate acyltransferase 2, mitochondrial (Gpat2, D3ZI76); 1-acylglycerol-3-phosphate O-acyltransferase 1; Lipin 2; Diacylglycerol O-acyltransferase 1 (Dgat1, Q9ERM3)

Metabolites:
Coenzyme A; DG(20:3(8Z,11Z,14Z)/20:4(8Z,11Z,14Z,17Z)/0:0); Dihomo-gamma-Linolenoyl-CoA; Dihydroxyacetone phosphate; Eicosatetraenoyl-CoA; Glycerol 3-phosphate; Hydrogen Ion; LPA(20:3(8Z,11Z,14Z)/0:0); NAD; NADH; Osbondoyl-CoA; PA(20:3(8Z,11Z,14Z)/20:4(8Z,11Z,14Z,17Z)); Phosphate; TG(20:3(8Z,11Z,14Z)/20:4(8Z,11Z,14Z,17Z)/22:5(4Z,7Z,10Z,13Z,16Z)); Water